One subsystem of AGORA2 Bacteroides dorei DSM 17855, a genome-scale metabolic model of Bacteroides dorei DSM 17855, version 2.01: 22 reactions and 17 genes.

1. Carbamoyl-Phosphate Synthase (Glutamine-Hydrolysing), EC 6.3.5.5
   2 ATP + L-glutamine + Water + Bicarbonate => 2 ADP + Carbamoyl phosphate + L-glutamate + 2 proton + hydrogenphosphate  (cytosol)
   Genes: 483217.6.32_1.peg or 483217.6.766_4.peg or 483217.6.767_1.peg

2. aspartate carbamoyltransferase, EC 2.1.3.2
   L-aspartate + Carbamoyl phosphate => N-Carbamoyl-L-aspartate + proton + hydrogenphosphate  (cytosol)
   Genes: 483217.6.2375_5.peg

3. Dihydroorotase, EC 3.5.2.3
   (S)-dihydroorotate + Water <=> N-Carbamoyl-L-aspartate + proton  (cytosol)
   Genes: 483217.6.3387_6.peg

4. CTP Synthase (Glutamine), EC 6.3.4.2
   ATP + L-glutamine + Water + UTP => ADP + CTP + L-glutamate + 2 proton + hydrogenphosphate  (cytosol)
   Genes: 483217.6.2361_19.peg

5. (S)-Dihydroorotateoxygen oxidoreductase, EC 1.3.3.1
   (S)-dihydroorotate + O2 => Hydrogen peroxide + Orotate  (cytosol)
   Genes: 483217.6.peg.2409 and 483217.6.peg.2410

6. Orotidine-5-phosphate pyrophosphate phosphoribosyltransferase, EC 2.4.2.10
   Orotate + 5-Phospho-alpha-D-ribose 1-diphosphate => Orotidine 5-phosphate + Diphosphate  (cytosol)
   Genes: 483217.6.4302_13.peg

7. Orotidine-5-Phosphate Decarboxylase, EC 4.1.1.23
   proton + Orotidine 5-phosphate => Carbon dioxide + UMP  (cytosol)
   Genes: 483217.6.467_14.peg

8. Uridine Kinase (ATP:Uridine), EC 2.7.1.213, 2.7.1.48
   ATP + Uridine => ADP + proton + UMP  (cytosol)
   Genes: 483217.6.peg.1703 or 483217.6.peg.3502

9. cytidine kinase (dCTP:Cytidine), EC 2.7.1.48
   Cytidine + dCTP => CMP + dCDP + proton  (cytosol)
   Genes: 483217.6.peg.3502

10. cytidine kinase (dUTP:Cytidine), EC 2.7.1.48
   Cytidine + dUTP => CMP + dUDP + proton  (cytosol)
   Genes: 483217.6.peg.3502

11. cytidine kinase (dATP:Cytidine), EC 2.7.1.48
   Cytidine + dATP => CMP + dADP + proton  (cytosol)
   Genes: 483217.6.peg.3502

12. cytidine kinase (dGTP:Cytidine), EC 2.7.1.48
   Cytidine + dGTP => CMP + dGDP + proton  (cytosol)
   Genes: 483217.6.peg.3502

13. cytidine kinase (dTTP:Cytidine), EC 2.7.1.48
   Cytidine + dTTP => CMP + dTDP + proton  (cytosol)
   Genes: 483217.6.peg.3502

14. uridine kinase (GTP:Uridine), EC 2.7.1.48
   GTP + Uridine => GDP + proton + UMP  (cytosol)
   Genes: 483217.6.peg.1703 or 483217.6.peg.3502

15. uridine kinase (ITP:Uridine), EC 2.7.1.48
   ITP(3-) + Uridine => proton + IDP(3-) + UMP  (cytosol)
   Genes: 483217.6.peg.1703 or 483217.6.peg.3502

16. uridine kinase (UTP:Uridine), EC 2.7.1.48
   Uridine + UTP => proton + UDP + UMP  (cytosol)
   Genes: 483217.6.peg.3502

17. uridine kinase (dCTP:Uridine), EC 2.7.1.48
   dCTP + Uridine => dCDP + proton + UMP  (cytosol)
   Genes: 483217.6.peg.3502

18. uridine kinase (dUTP:Uridine), EC 2.7.1.48
   dUTP + Uridine => dUDP + proton + UMP  (cytosol)
   Genes: 483217.6.peg.3502

19. uridine kinase (dATP:Uridine), EC 2.7.1.48
   dATP + Uridine => dADP + proton + UMP  (cytosol)
   Genes: 483217.6.peg.3502

20. uridine kinase (dGTP:Uridine), EC 2.7.1.48
   dGTP + Uridine => dGDP + proton + UMP  (cytosol)
   Genes: 483217.6.peg.3502

21. uridine kinase (dTTP:Uridine), EC 2.7.1.48
   dTTP + Uridine => dTDP + proton + UMP  (cytosol)
   Genes: 483217.6.peg.3502

22. yUMP synthetase, EC 4.2.1.70
   alpha-D-Ribose 5-phosphate + uracil <=> Water + Pseudouridine 5-phosphate  (cytosol)
   Genes: (483217.6.peg.1078 and 483217.6.peg.1226 and 483217.6.peg.2358) or (483217.6.peg.2122 and 483217.6.peg.3771)

Subsystem: Pyrimidine synthesis